Glycerolipid metabolism in Acinetobacter baumannii strain 470.1763
Subsystem of iCN718 strain model 470.1763, a genome-scale metabolic model of Acinetobacter baumannii strain 470.1763. It holds 7 reactions and 10 genes.

reaction | equation | compartment | EC | gene rule | PMID
GLYALDDr: D-Glyceraldehyde dehydrogenase | D-Glyceraldehyde + H2O + Nicotinamide adenine dinucleotide <=> (R)-Glycerate + 2 H+ + Nicotinamide adenine dinucleotide - reduced | cytosol | 1.2.1.3 | ABAYE1028 or ABAYE1460 or ABAYE2333 or ABAYE2837 | -
GLYCK: Glycerate kinase | ATP C10H12N5O13P3 + (R)-Glycerate <=> 3-Phospho-D-glycerate + ADP C10H12N5O10P2 + H+ | cytosol | 2.7.1.31 | ABAYE0849 | -
GLYK: Glycerol kinase | ATP C10H12N5O13P3 + Glycerol => ADP C10H12N5O10P2 + Glycerol 3-phosphate + H+ | cytosol | 2.7.1.30 | ABAYE0816 | -
G3PA | Acetyl-CoA + Glycerol 3-phosphate => 1-acyl-sn-glycerol 3-phosphate + Coenzyme A | cytosol | - | ABAYE0397 | -
TRILIP | Triacylglycerol => 1,2-Diacyl-sn-glycerol (dihexadecanoyl, n-C16:0) + 0.041 Beta hydroxy dodecanoic acid + 0.015 Decanoic acid + 0.048 Dodecanoic acid + 0.017 Heptadecanoic acid + 0.016 Heptadecenoic acid + 0.281 Hexadecanoic acid + 0.192 Hexadecenoic acid + 0.008 Octadecanoic acid + 0.375 Octadecenoic acid + 0.003 Pentadecanoic acid + 0.003 Tetradecanoic acid | cytosol | - | ABAYE0325 or ABAYE2810 | -
DILIP | 1,2-Diacyl-sn-glycerol (dihexadecanoyl, n-C16:0) => Acylglycerol + 0.041 Beta hydroxy dodecanoic acid + 0.015 Decanoic acid + 0.048 Dodecanoic acid + 0.017 Heptadecanoic acid + 0.016 Heptadecenoic acid + 0.281 Hexadecanoic acid + 0.192 Hexadecenoic acid + 0.008 Octadecanoic acid + 0.375 Octadecenoic acid + 0.003 Pentadecanoic acid + 0.003 Tetradecanoic acid | cytosol | - | ABAYE0325 or ABAYE2810 | -
BIWLIP | Coenzyme A + Triacylglycerol => 1,2-Diacyl-sn-glycerol (dihexadecanoyl, n-C16:0) + 0.041 Beta hydroxy dodecanoic acid + 0.015 Decanoic acid + 0.048 Dodecanoic acid + 0.017 Heptadecanoic acid + 0.016 Heptadecenoic acid + 0.281 Hexadecanoic acid + 0.192 Hexadecenoic acid + 0.008 Octadecanoic acid + 0.375 Octadecenoic acid + 0.003 Pentadecanoic acid + 0.003 Tetradecanoic acid | cytosol | - | ABAYE0708 | -